Pathway: Nucleotide metabolism - Anaplasma phagocytophilum HZ
KEGG pathway aph01232
Organism: Anaplasma phagocytophilum HZ (Prokaryotes > Bacteria > Alphaproteobacteria > Anaplasma)
The steps and any description are KEGG's general ones. This genome's genes are matched to them by orthology.
Class: Pathway map

## Deoxyribonucleotide biosynthesis, ADP/GDP/CDP/UDP => dATP/dGTP/dCTP/dUTP (module M00053, complete in this genome)
Step 1: ADP => dADP. dADP + Thioredoxin disulfide + H2O <=> Thioredoxin + ADP (R02017, EC 1.17.4.1). Catalysed by ribonucleoside-diphosphate reductase alpha chain: nrdA (APH_0331); ribonucleoside-diphosphate reductase beta chain: nrdB (APH_0560).
Step 2: dADP <=> dATP. ATP + dADP <=> ADP + dATP (R01137, EC 2.7.4.6). Catalysed by nucleoside-diphosphate kinase: ndk (APH_1217).
Step 3: New starting compound: GDP => dGDP. dGDP + Thioredoxin disulfide + H2O <=> GDP + Thioredoxin (R02019, EC 1.17.4.1). Catalysed by ribonucleoside-diphosphate reductase alpha chain: nrdA; ribonucleoside-diphosphate reductase beta chain: nrdB.
Step 4: dGDP <=> dGTP. ATP + dGDP <=> ADP + dGTP (R01857, EC 2.7.4.6). Catalysed by nucleoside-diphosphate kinase: ndk.
Step 5: New starting compound: CDP => dCDP. dCDP + Thioredoxin disulfide + H2O <=> Thioredoxin + CDP (R02024, EC 1.17.4.1). Catalysed by ribonucleoside-diphosphate reductase alpha chain: nrdA; ribonucleoside-diphosphate reductase beta chain: nrdB.
Step 6: dCDP <=> dCTP. ATP + dCDP <=> ADP + dCTP (R02326, EC 2.7.4.6). Catalysed by nucleoside-diphosphate kinase: ndk.
Step 7: New starting compound: UDP <=> dUDP. dUDP + Thioredoxin disulfide + H2O <=> Thioredoxin + UDP (R02018, EC 1.17.4.1). Catalysed by ribonucleoside-diphosphate reductase alpha chain: nrdA; ribonucleoside-diphosphate reductase beta chain: nrdB.
Step 8: dUDP <=> dUTP. ATP + dUDP <=> ADP + dUTP (R02331, EC 2.7.4.6). Catalysed by nucleoside-diphosphate kinase: ndk.

## Pyrimidine deoxyribonucleotide biosynthesis, UDP => dTTP (module M00938, complete in this genome)
Step 1: UDP <=> dUDP. Reaction R02018 (nrdA, nrdB), as in step 7 of module M00053.
Step 2: dUDP <=> dUTP. Reaction R02331 (ndk), as in step 8 of module M00053.
Step 3: dUTP => dUMP. dUTP + H2O <=> dUMP + Diphosphate (R02100, EC 3.6.1.23). Catalysed by dUTP diphosphatase: dut (APH_0379).
Step 4: dUMP => dTMP. 5,10-Methylenetetrahydrofolate + dUMP + NADPH + H+ <=> Tetrahydrofolate + dTMP + NADP+ (R06613, EC 2.1.1.148). Catalysed by thymidylate synthase (FAD): thyX (APH_0163).
Step 5: dTMP => dTDP. ATP + dTMP <=> ADP + dTDP (R02094, EC 2.7.4.9). Catalysed by dTMP kinase: tmk (APH_0093).
Step 6: dTDP <=> dTTP. ATP + dTDP <=> ADP + dTTP (R02093, EC 2.7.4.6). Catalysed by nucleoside-diphosphate kinase: ndk.

## Guanine ribonucleotide biosynthesis, IMP => GDP,GTP (module M00050, complete in this genome)
Step 1: IMP => Xanthosine 5'-phosphate. IMP + NAD+ + H2O <=> Xanthosine 5'-phosphate + NADH + H+ (R01130, EC 1.1.1.205). Catalysed by IMP dehydrogenase: guaB (APH_0088).
Step 2: Xanthosine 5'-phosphate => GMP. ATP + Xanthosine 5'-phosphate + Ammonia <=> AMP + Diphosphate + GMP (R01230, EC 6.3.5.2). Catalysed by GMP synthase (glutamine-hydrolysing): guaA (APH_1233). Alternatively: ATP + Xanthosine 5'-phosphate + L-Glutamine + H2O <=> AMP + Diphosphate + GMP + L-Glutamate (R01231, EC 6.3.5.2). Catalysed by GMP synthase (glutamine-hydrolysing): guaA.
Step 3: GMP <=> GDP. ATP + GMP <=> ADP + GDP (R00332, EC 2.7.4.8). Catalysed by guanylate kinase: APH_0147, gmk (APH_0170).
Step 4: GDP <=> GTP. ATP + GDP <=> ADP + GTP (R00330, EC 2.7.4.6). Catalysed by nucleoside-diphosphate kinase: ndk.

## Pyrimidine ribonucleotide biosynthesis, UMP => UDP/UTP,CDP/CTP (module M00052, complete in this genome)
Step 1: UMP <=> UDP. ATP + UMP <=> ADP + UDP (R00158, EC 2.7.4.22). Catalysed by uridylate kinase: pyrH (APH_0111).
Step 2: UDP <=> UTP. ATP + UDP <=> ADP + UTP (R00156, EC 2.7.4.6). Catalysed by nucleoside-diphosphate kinase: ndk.
Step 3: UTP => CTP. ATP + UTP + Ammonia <=> ADP + Orthophosphate + CTP (R00571, EC 6.3.4.2). Catalysed by CTP synthase: pyrG (APH_0038). Alternatively: ATP + UTP + L-Glutamine + H2O <=> ADP + Orthophosphate + CTP + L-Glutamate (R00573, EC 6.3.4.2). Catalysed by CTP synthase: pyrG.
Step 4: CTP <=> CDP. ATP + CDP <=> ADP + CTP (R00570, EC 2.7.4.6). Catalysed by nucleoside-diphosphate kinase: ndk.

## Adenine ribonucleotide biosynthesis, IMP => ADP,ATP (module M00049, complete in this genome)
Step 1: IMP => N6-(1,2-Dicarboxyethyl)-AMP. GTP + IMP + L-Aspartate <=> GDP + Orthophosphate + N6-(1,2-Dicarboxyethyl)-AMP (R01135, EC 6.3.4.4). Catalysed by adenylosuccinate synthase: purA (APH_0336).
Step 2: N6-(1,2-Dicarboxyethyl)-AMP => AMP. N6-(1,2-Dicarboxyethyl)-AMP <=> Fumarate + AMP (R01083, EC 4.3.2.2). Catalysed by adenylosuccinate lyase: purB (APH_0867).
Step 3: AMP <=> ADP. ATP + AMP <=> 2 ADP (R00127, EC 2.7.4.3). Catalysed by adenylate kinase: adk (APH_0300).
Step 4: ADP <=> ATP. ATP + NDP <=> ADP + Nucleoside triphosphate (R00331, EC 2.7.4.6). Catalysed by nucleoside-diphosphate kinase: ndk.

## Further reactions
IMP => Inosine. IMP + H2O <=> Inosine + Orthophosphate (R01126, EC 3.1.3.5). Catalysed by 5'/3'-nucleotidase: surE (APH_0524).
AMP => Adenosine. AMP + H2O <=> Adenosine + Orthophosphate (R00183, EC 3.1.3.5). Catalysed by 5'/3'-nucleotidase: surE.
GMP => Guanosine. GMP + H2O <=> Guanosine + Orthophosphate (R01227, EC 3.1.3.5). Catalysed by 5'/3'-nucleotidase: surE.
dGMP => Deoxyguanosine. dGMP + H2O <=> Deoxyguanosine + Orthophosphate (R01968, EC 3.1.3.5). Catalysed by 5'/3'-nucleotidase: surE.
dGMP <=> dGDP. ATP + dGMP <=> ADP + dGDP (R02090, EC 2.7.4.8). Catalysed by guanylate kinase: APH_0147, gmk.
UMP => Uridine. UMP + H2O <=> Uridine + Orthophosphate (R00963, EC 3.1.3.5). Catalysed by 5'/3'-nucleotidase: surE.
CMP => Cytidine. CMP + H2O <=> Cytidine + Orthophosphate (R00511, EC 3.1.3.5). Catalysed by 5'/3'-nucleotidase: surE.
CMP <=> CDP. ATP + CMP <=> ADP + CDP (R00512, EC 2.7.4.25). Catalysed by CMP/dCMP kinase: cmkB (APH_0274).
dUMP => dUDP. ATP + dUMP <=> ADP + dUDP (R02098, EC 2.7.4.9). Catalysed by dTMP kinase: tmk.
dUMP => Deoxyuridine. dUMP + H2O <=> Deoxyuridine + Orthophosphate (R02102, EC 3.1.3.5). Catalysed by 5'/3'-nucleotidase: surE.
dCMP => Deoxycytidine. dCMP + H2O <=> Deoxycytidine + Orthophosphate (R01664, EC 3.1.3.5). Catalysed by 5'/3'-nucleotidase: surE.
dCMP <=> dCDP. ATP + dCMP <=> ADP + dCDP (R01665, EC 2.7.4.25). Catalysed by CMP/dCMP kinase: cmkB.
dCTP => dUTP. dCTP + H2O <=> dUTP + Ammonia (R02325, EC 3.5.4.13). Catalysed by dCTP deaminase: APH_0130.
dTMP => Thymidine. dTMP + H2O <=> Thymidine + Orthophosphate (R01569, EC 3.1.3.5). Catalysed by 5'/3'-nucleotidase: surE.
dTTP => dTMP. dTTP + H2O <=> dTMP + Diphosphate (R11323, EC 3.6.1.-). Catalysed by nucleoside triphosphate pyrophosphatase: maf (APH_0396).
Xanthosine 5'-phosphate => Xanthosine. Xanthosine 5'-phosphate + H2O <=> Xanthosine + Orthophosphate (R02719, EC 3.1.3.5). Catalysed by 5'/3'-nucleotidase: surE.
UTP => UMP. UTP + H2O <=> UMP + Diphosphate (R00662, EC 3.6.1.-). Catalysed by nucleoside triphosphate pyrophosphatase: maf.
CTP => CMP. CTP + H2O <=> CMP + Diphosphate (R00515, EC 3.6.1.-). Catalysed by nucleoside triphosphate pyrophosphatase: maf.
dIDP <=> dITP. ATP + dIDP <=> ADP + dITP (R03530, EC 2.7.4.6). Catalysed by nucleoside-diphosphate kinase: ndk.
2'-Deoxyinosine 5'-phosphate => Deoxyinosine. 2'-Deoxyinosine 5'-phosphate + H2O <=> Deoxyinosine + Orthophosphate (R12958, EC 3.1.3.5). Catalysed by 5'/3'-nucleotidase: surE.
IDP <=> ITP. ATP + IDP <=> ADP + ITP (R00722, EC 2.7.4.6). Catalysed by nucleoside-diphosphate kinase: ndk.
dAMP <=> dADP. ATP + dAMP <=> ADP + dADP (R01547, EC 2.7.4.3). Catalysed by adenylate kinase: adk.
dAMP => Deoxyadenosine. dAMP + H2O <=> Deoxyadenosine + Orthophosphate (R02088, EC 3.1.3.5). Catalysed by 5'/3'-nucleotidase: surE.

## Modules complete in this genome
Adenine ribonucleotide biosynthesis, IMP => ADP,ATP (M00049)
Guanine ribonucleotide biosynthesis, IMP => GDP,GTP (M00050)
Pyrimidine ribonucleotide biosynthesis, UMP => UDP/UTP,CDP/CTP (M00052)
Deoxyribonucleotide biosynthesis, ADP/GDP/CDP/UDP => dATP/dGTP/dCTP/dUTP (M00053)
Pyrimidine deoxyribonucleotide biosynthesis, UDP => dTTP (M00938)
